Arginine and proline metabolism in an organism or community that the file does not name
Subsystem of ModelinRefCondition_5g2oxpt (SystemsBioinformatics/cbmpy), a genome-scale metabolic model of an organism or community that the file does not name. It holds 34 reactions.
The model file names no subsystems; reactions are grouped by the subsystem or pathway that their identifiers have in BiGG, VMH, KEGG or MetaCyc, so a group may be only a fragment of its pathway.

- 2 H+ + NADPH + L-1-Pyrroline-3-hydroxy-5-carboxylate <-> NADP+ + trans-4-Hydroxy-L-proline in the cytosol. L-hydroxyproline reductase (NADP) (EC 1.5.1.12, 1.5.1.2), no gene assigned.
- 2 H+ + NADH + L-1-Pyrroline-3-hydroxy-5-carboxylate <-> NAD+ + trans-4-Hydroxy-L-proline in the cytosol. L-hydroxyproline reductase (NAD) (EC 1.5.1.12, 1.5.1.2), no gene assigned.
- O2 + L-Proline + 2-Oxoglutarate <-> Succinate + CO2 + trans-4-Hydroxy-L-proline in the cytosol. L-Proline,2-oxoglutarate:oxygen oxidoreductase (4-hydroxylating) (ER) (EC 1.14.11, 1.14.11.2), no gene assigned.
- ATP + CO2 + Ammonium -> ADP + 2 H+ + Carbamoyl phosphate in the cytosol. Carbamate kinase, no gene assigned.
- Carbamoyl phosphate + Ornithine <-> H+ + Phosphate + L-Citrulline in the cytosol. ornithine carbamoyltransferase (EC 2.1.3.3), no gene assigned.
- ATP + L-Aspartate + L-Citrulline -> H+ + Diphosphate + AMP + N(omega)-(L-Arginino)succinate in the cytosol. argininosuccinate synthase (EC 6.3.4.5), no gene assigned.
- N(omega)-(L-Arginino)succinate <-> Fumarate + L-Arginine in the cytosol. argininosuccinate lyase (EC 4.3.2.1), no gene assigned.
- H+ + L-Arginine -> CO2 + Agmatine in the cytosol. arginine decarboxylase (EC 4.1.1.19), no gene assigned.
- H2O + Agmatine -> Putrescine + Urea in the cytosol. agmatinase (EC 3.5.3.11), no gene assigned.
- Putrescine + S-Adenosylmethioninamine -> H+ + 5-Methylthioadenosine + Spermidine in the cytosol. spermidine synthase (EC 2.5.1.16), no gene assigned.
- Phosphate + 5-Methylthioadenosine -> Adenine + 5-Methylthio-5-deoxy-D-ribose 1-phosphate in the cytosol. 5'-methylthioadenosine phosphorylase (EC 2.4.2.28), no gene assigned.
- 5-Methylthio-5-deoxy-D-ribose 1-phosphate -> 5-Methylthio-5-deoxy-D-ribulose 1-phosphate in the cytosol. 5-methylthioribose-1-phosphate isomerase (EC 5.3.1.23), no gene assigned.
- H2O + 4-Guanidinobutanamide -> Ammonium + 4-Guanidinobutanoate in the cytosol. amidase (EC 3.5.1.4), no gene assigned.
- 4-Guanidinobutanal + NAD+ + H2O <-> 4-Guanidinobutanoate + NADH + H+ in the cytosol. 4 Guanidinobutanoate (EC 1.2.1.54), no gene assigned.
- 4-Guanidinobutanoate + H2O -> 4-Aminobutanoate + Urea in the cytosol. 4-Guanidinobutanoate amidinohydrolase (EC 3.5.3.7), no gene assigned.
- 4-Aminobutanoate + 2-Oxoglutarate -> L-Glutamate + Succinic semialdehyde in the cytosol. 4-aminobutyrate transaminase (EC 2.6.1.19), no gene assigned.
- Acetyl-CoA + L-Glutamate -> H+ + N-Acetyl-L-glutamate + CoA in the cytosol. N-acetylglutamate synthase (EC 2.3.1.1), no gene assigned.
- ATP + N-Acetyl-L-glutamate -> ADP + N-Acetyl-L-glutamyl 5-phosphate in the cytosol. acetylglutamate kinase (EC 2.7.2.8), no gene assigned.
- NADP+ + Phosphate + N-Acetyl-L-glutamate 5-semialdehyde <-> H+ + NADPH + N-Acetyl-L-glutamyl 5-phosphate in the cytosol. N-acetyl-g-glutamyl-phosphate reductase (EC 1.2.1.38), no gene assigned.
- N2-Acetyl-L-ornithine + 2-Oxoglutarate <-> L-Glutamate + N-Acetyl-L-glutamate 5-semialdehyde in the cytosol. acetylornithine transaminase (EC 2.6.1.11), no gene assigned.
- ATP + L-Glutamate -> ADP + L-Glutamate 5-phosphate in the cytosol. glutamate 5-kinase (EC 2.7.2.11), no gene assigned.
- H+ + NADPH + L-Glutamate 5-phosphate -> NADP+ + Phosphate + L-Glutamate 5-semialdehyde in the cytosol. glutamate-5-semialdehyde dehydrogenase (EC 1.2.1.41), no gene assigned.
- L-Glutamate 5-semialdehyde -> H+ + H2O + 1-Pyrroline-5-carboxylate in the cytosol. L-glutamate 5-semialdehyde dehydratase (spontaneous), no gene assigned.
- 2 H+ + NADPH + 1-Pyrroline-5-carboxylate -> NADP+ + L-Proline in the cytosol. pyrroline-5-carboxylate reductase(nadph) (EC 1.5.1.2), no gene assigned.
- FAD [cytosol] + L-Proline [cytosol] -> H+ [cytosol] + FADH2 [extracellular space] + 1-Pyrroline-5-carboxylate [cytosol]. Proline dehydrogenase (EC 1.5.-.-, 1.5.99.8), no gene assigned.
- NAD+ + 2 H2O + 1-Pyrroline-5-carboxylate -> H+ + NADH + L-Glutamate in the cytosol. 1-pyrroline-5-carboxylate dehydrogenase (EC 1.2.1.88, 1.5.1.12), no gene assigned.
- 2 H+ + NADH + 1-Pyrroline-5-carboxylate -> NAD+ + L-Proline in the cytosol. pyrroline-5-carboxylate reductase(nadh) (EC 1.5.1.2, 1.5.99.8), no gene assigned.
- NAD+ + H2O + N4-Acetylaminobutanal -> 2 H+ + NADH + 4-Acetamidobutanoate in the cytosol. N4-Acetylaminobutanal_NAD+ oxidoreductase (EC 1.2.1.3), no gene assigned.
- 2-Oxoglutarate + Ornithine -> L-Glutamate + L-Glutamate 5-semialdehyde in the cytosol. ornithine transaminase (EC 2.6.1.13), no gene assigned.
- NAD+ + H2O + 4-Aminobutanal -> 2 H+ + NADH + 4-Aminobutanoate in the cytosol. Aminobutyraldehyde dehydrogenase (EC 1.2.1.-, 1.2.1.19, 1.2.1.3), no gene assigned.
- H+ + S-Adenosyl-L-methionine -> CO2 + S-Adenosylmethioninamine in the cytosol. adenosylmethionine decarboxylase (EC 4.1.1.50), no gene assigned.
- 2 ATP + H2O + Bicarbonate + L-Glutamine -> 2 ADP + 2 H+ + Phosphate + L-Glutamate + Carbamoyl phosphate in the cytosol. carbamoyl-phosphate synthase (glutamine-hydrolysing) (EC 6.3.5.5), no gene assigned.
- NAD+ + 2 H2O + L-1-Pyrroline-3-hydroxy-5-carboxylate -> H+ + NADH + L-erythro-4-Hydroxyglutamate in the cytosol. L-1-pyrroline-3-hydroxy-5-carboxylate dehydrogenase (EC 1.2.1.88, 1.5.1, 1.5.1.12), no gene assigned.
- 2-Oxoglutarate + L-erythro-4-Hydroxyglutamate -> L-Glutamate + 4-Hydroxy-2-oxoglutarate in the cytosol. L-erythro-4-Hydroxyglutamate_2-oxoglutarate aminotransferase (EC 2.6.1.23), no gene assigned.